Path2Models BMID000000141636: Reactions with no subsystem (part 2 of 3)
Organism: Streptococcus pneumoniae (strain CGSP14)
414 reactions and 232 genes.

reaction | equation | compartment | EC | gene rule | PMID
MNXR36842_i | H2O + acetylxylan <=> acetate + xylan | intracellular | 3.1.1.72 | MetaCyc_GI38_1681_MONOMER | -
MNXR63219_i | H(+) + a 2(R)-hydroperoxy fatty acid <=> CO(2) + H2O + fatty aldehyde | intracellular | - | - | -
MNXR62641_i | 2 H(+) + 2-Methyl-4-amino-5-hydroxymethylpyrimidine diphosphate + (R,Z)- 2-(2-carboxy-4-methylthiazol-5(2H)-ylidene)ethyl phosphate <=> diphosphate(3-) + CO(2) + thiamine(1+) monophosphate(2-) | intracellular | 2.5.1.3 | MetaCyc_GI38_673_MONOMER or MetaCyc_GI38_680_MONOMER | -
MNXR62640_i | 2 H(+) + 2-Methyl-4-amino-5-hydroxymethylpyrimidine diphosphate + 2-(2-carboxy-4-methylthiazol-5-yl)ethyl phosphate <=> diphosphate(3-) + CO(2) + thiamine(1+) monophosphate(2-) | intracellular | 2.5.1.3 | MetaCyc_GI38_673_MONOMER or MetaCyc_GI38_680_MONOMER | -
MNXR22886_i | H(+) + 3-methyl-2-oxobutanoate <=> CO(2) + isobutyraldehyde | intracellular | 4.1.1.72 | MetaCyc_GI38_445_MONOMER | -
MNXR24844_i | ATP + a tRNA precursor + 2 CTP(3-) <=> 3 diphosphate(3-) + a tRNA containing a 3' CCA end | intracellular | 2.7.7.72 | MetaCyc_GI38_1553_MONOMER | -
MNXR4373_i: diphosphate phosphohydrolase | H(+) + 2 phosphate <=> diphosphate(3-) + H2O | intracellular | 3.6.1.1 | MetaCyc_GI38_1532_MONOMER | -
MNXR14612_i | diphosphate(3-) + RNA <=> RNA + ribonucleoside triphosphate | intracellular | 2.7.7.48, 2.7.7.6 | MetaCyc_GI38_249_MONOMER or MetaCyc_GI38_478_MONOMER or MetaCyc_GI38_1961_MONOMER | -
MNXR61660_i | RNA + H2O <=> a 3' phosphooligonucleotide + nucleoside 3'-phosphate | intracellular | 3.1.27.1, 3.1.27.5 | MetaCyc_GI38_637_MONOMER | -
MNXR17217_i | RNA + ribonucleoside diphosphate <=> RNA + phosphate | intracellular | 2.7.7.56, 2.7.7.8 | MetaCyc_GI38_559_MONOMER | -
MNXR8314_i: ATP:nucleoside-diphosphate phosphotransferase | H(+) + ATP + ribonucleoside diphosphate <=> ribonucleoside triphosphate + ADP | intracellular | 2.7.4.6 | MetaCyc_GI38_1960_MONOMER | -
MNXR20176_i | a biotinylated [BCCP monomer] + diphosphate(3-) + AMP <=> a [biotin-carboxyl-carrier protein monomer] + ATP + biotin | intracellular | 6.3.4.15 | MetaCyc_GI38_1888_MONOMER | -
MNXR20056_i: Biotin:apo-[propionyl-CoA:carbon-dioxide ligase (ADP-forming)] | diphosphate(3-) + AMP + [propionyl-CoA:carbon-dioxide ligase (ADP-forming)] <=> apo-[propionyl-CoA:carbon-dioxide ligase (ADP-forming)] + ATP + biotin | intracellular | 6.3.4.10 | MetaCyc_GI38_1888_MONOMER | -
MNXR56456_i: Biotin:apo[methylmalonyl-CoA:pyruvate carboxyltransferase] ligase (AMP-forming) | ATP + biotin + a calmodulin L-lysine <=> diphosphate(3-) + AMP + [3-methylcrotonoyl-CoA:carbon-dioxide ligase(ADP-forming)] | intracellular | 6.3.4.11, 6.3.4.9 | MetaCyc_GI38_1888_MONOMER | -
MNXR20058_i | diphosphate(3-) + AMP + [methylmalonyl-CoA:pyruvate carboxytransferase] <=> a apo-[methylmalonyl-CoA:pyruvate carboxytransferase] + ATP + biotin | intracellular | 6.3.4.9 | MetaCyc_GI38_1888_MONOMER | -
MNXR55232_i | 2-Amino-4-hydroxy-6-hydroxymethyl-7,8-dihydropteridine diphosphate + 4-(β-D-ribofuranosyl)aminobenzene-5'-phosphate <=> 2 H(+) + diphosphate(3-) + 7,8-H2pterin-6-yl-methyl-4-(β-D-ribofuranosyl)aminobenzene 5'-phosphate | intracellular | - | MetaCyc_GI38_308_MONOMER | -
MNXR63932_i | H(+) + a 1,2-diacylglycerol-3-phosphate + CTP(3-) <=> diphosphate(3-) + a CDP-2,3,4-saturated-diacylglycerol | intracellular | 2.7.7.41 | MetaCyc_GI38_278_MONOMER | -
MNXR24126_i | diphosphate(3-) + AMP + a tRNA 2-thiouridine34 + a [TusE sulfur carrier protein]-L-cysteine <=> a tRNA uridine34 + a [TusE sulfur carrier protein]-S-sulfanylcysteine + ATP | intracellular | - | MetaCyc_GI38_127_MONOMER | -
MNXR63877_i | ATP + octanoate + lipoylprotein <=> diphosphate(3-) + AMP + a [lipoyl-carrier protein] N6-octanoyl-L-lysine | intracellular | - | MetaCyc_GI38_1148_MONOMER | -
MNXR63990_i | 2 5'-deoxyadenosine + 2 L-methionine zwitterion + a [lipoyl-carrier protein] N6-lipoyl-L-lysine <=> 2 S-adenosyl-L-methionine + a [lipoyl-carrier protein] N6-octanoyl-L-lysine + 2 hydrogen sulfide | intracellular | 2.8.1.8 | - | -
MNXR49917_i | S-adenosyl-L-methionine + a reduced flavodoxin + a [formate C acetyltransferase]-glycine <=> a [formate C acetyltransferase]-glycin -2-yl radical + a flavodoxin semiquinone + 5'-deoxyadenosine + L-methionine zwitterion | intracellular | 1.97.1.4 | MetaCyc_GI38_262_MONOMER or MetaCyc_GI38_1978_MONOMER | -
MNXR20781_i | S-adenosyl-L-methionine + an inactive ribonucleoside triphosphate reductase <=> an active ribonucleoside triphosphate reductase + 5'-deoxyadenosine + L-methionine zwitterion | intracellular | 1.97.1.- | MetaCyc_GI38_221_MONOMER | -
MNXR57577_i | 3 H(+) + 5'-deoxyadenosine + formate + L-methionine zwitterion + 4-amino-2-methyl-5-phosphonatomethylpyrimidine(2-) + carbon monoxide <=> S-adenosyl-L-methionine + 5-amino-1-(5-phosphonato-D-ribosyl)imidazol-3-ium | intracellular | 4.1.99.17 | - | -
MNXR24120_i | 2 H(+) + an epoxyqueuosine34 in tRNA + adenine + L-methionine zwitterion <=> a 7-aminomethyl-7-deazaguanosine34 in tRNA + S-adenosyl-L-methionine | intracellular | 2.4.99.17 | MetaCyc_GI38_1416_MONOMER | -
MNXR63854_i | 7-ammoniomethyl-7-deazaguanine + a guanine34 in tRNA <=> a 7-aminomethyl-7-deazaguanosine34 in tRNA + guanine | intracellular | 2.4.2.29 | MetaCyc_GI38_2076_MONOMER | -
MNXR24172_i | H2O + guanosine <=> aldehydo-D-ribose + guanine | intracellular | 3.2.2.1 | - | -
MNXR6175_i | H2O + uridine <=> uracil + aldehydo-D-ribose | intracellular | 3.2.2.3 | - | -
MNXR20082_i | H2O + adenosine <=> adenine + aldehydo-D-ribose | intracellular | 3.2.2.7 | - | -
MNXR24255_i | beta-D-ribose <=> aldehydo-D-ribose | intracellular | - | - | -
MNXR5507_i | H2O + cytidine <=> aldehydo-D-ribose + cytosine | intracellular | 3.2.2.- | - | -
MNXR21687_i | 5'-deoxy-5'-fluoroadenosine + phosphate <=> 5-fluoro-5-deoxy-D-ribose-1-phosphate + adenine | intracellular | 2.4.2.1 | MetaCyc_GI38_780_MONOMER or MetaCyc_GI38_784_MONOMER | -
MNXR21688_i | 5-fluoro-5-deoxy-D-ribose-1-phosphate <=> 5-fluoro-5-deoxy-d-ribulose-1-phosphate | intracellular | 5.3.1.- | - | -
MNXR21689_i | fluoroacetaldehyde + glycerone phosphate <=> 5-fluoro-5-deoxy-d-ribulose-1-phosphate | intracellular | - | - | -
MNXR21667_i | 5'-chloro-5'-deoxyadenosine + phosphate <=> 5-chloro-5-deoxyribose 1-phosphate + adenine | intracellular | 2.4.2.1 | MetaCyc_GI38_780_MONOMER or MetaCyc_GI38_784_MONOMER | -
MNXR24137_i | uracil + an AP(apurinic or apyrimidinic) site created by glycosylic bond cleavage <=> a DNA with uracil | intracellular | 3.2.2.27 | MetaCyc_GI38_1139_MONOMER | -
MNXR57541_i | H(+) + S-adenosyl-L-homocysteine + N1-methylguanine9 in tRNA <=> guanine9 in tRNA + S-adenosyl-L-methionine | intracellular | 2.1.1.221 | MetaCyc_GI38_733_MONOMER | -
MNXR57540_i | H(+) + S-adenosyl-L-homocysteine + N1-methylguanine37 in tRNA <=> guanine37 in tRNA + S-adenosyl-L-methionine | intracellular | 2.1.1.228 | MetaCyc_GI38_733_MONOMER | -
MNXR49698_i | S-adenosyl-L-homocysteine + a methylated methyl acceptor <=> S-adenosyl-L-methionine + a demethylated methyl acceptor | intracellular | 2.1.1.- | - | -
MNXR57397_i | H(+) + N1-methylguanine745 in 23S rRNA + S-adenosyl-L-homocysteine <=> guanine745 in 23S rRNA + S-adenosyl-L-methionine | intracellular | 2.1.1.187 | MetaCyc_GI38_2135_MONOMER | -
MNXR8095_i: S-adenosyl-L-methionine:fluoride adenosyltransferase | 5'-deoxy-5'-fluoroadenosine + L-methionine zwitterion <=> S-adenosyl-L-methionine + fluoride | intracellular | 2.5.1.63 | MetaCyc_GI38_468_MONOMER | -
MNXR24845_i | S-adenosyl-L-homocysteine + N7-methylguanine46 in tRNA <=> guanine46 in tRNA + S-adenosyl-L-methionine | intracellular | 2.1.1.33 | MetaCyc_GI38_520_MONOMER | -
MNXR63596_i | thioredoxin + a protein-L-methionine-(S)-S-oxide <=> thioredoxin disulfide + H2O + L-methionine zwitterion | intracellular | 1.8.4.11 | MetaCyc_GI38_622_MONOMER or MetaCyc_GI38_1360_MONOMER | -
MNXR61744_i | H2O + a protein with N-terminal methionine <=> L-methionine zwitterion + a peptide | intracellular | 3.4.11.18 | MetaCyc_GI38_1205_MONOMER | -
MNXR61786_i | H2O + a peptide with a leader sequence <=> a leader sequence + a peptide | intracellular | 3.4.21.89 | MetaCyc_GI38_407_MONOMER | -
MNXR61748_i | a peptide + L-glutamate <=> a L-glutamyl peptide + H2O | intracellular | 3.4.11.7 | MetaCyc_GI38_1853_MONOMER | -
MNXR61741_i | H2O + protein polypeptide chain <=> an L-amino acid + a peptide | intracellular | 3.4.11.-, 3.4.11.13, 3.4.11.22, 3.4.11.23 | MetaCyc_GI38_295_MONOMER or MetaCyc_GI38_298_MONOMER | -
MNXR61739_i | H2O + a peptide <=> an L-amino acid + a peptide | intracellular | 3.4.11.1, 3.4.11.14, 3.4.11.16, 3.4.11.9, 3.4.16.5, 3.4.17.1, 3.4.17.18, 3.4.17.19 | MetaCyc_GI38_295_MONOMER or MetaCyc_GI38_298_MONOMER | -
MNXR61746_i | H2O + tripeptide <=> an L-amino acid + dipeptide | intracellular | 3.4.11.4 | MetaCyc_GI38_993_MONOMER | -
MNXR36924_i | an L-amino acid + L-aspartate(1-) <=> a dipetide with aspartate at N-terminal + H2O | intracellular | 3.4.13.21 | MetaCyc_GI38_590_MONOMER | -
MNXR36926_i | L-proline + an L-amino acid <=> a dipeptide with proline at carboxy terminal + H2O | intracellular | 3.4.13.9 | MetaCyc_GI38_1586_MONOMER | -
MNXR61757_i | H2O + polypeptide <=> a peptide + dipeptide | intracellular | 3.4.14.5 | MetaCyc_GI38_879_MONOMER | -
MNXR61754_i | H2O + protein polypeptide chain <=> a peptide + dipeptide | intracellular | 3.4.14.11 | MetaCyc_GI38_879_MONOMER | -
MNXR61742_i | protein polypeptide chain <=> a peptide | intracellular | 3.4.11.15, 3.4.11.20, 3.4.11.21, 3.4.11.3, 3.4.11.6, 3.4.18.1, 3.4.21.-, 3.4.21.1, 3.4.21.10, 3.4.21.100, 3.4.21.102, 3.4.21.103, 3.4.21.106, 3.4.21.107, 3.4.21.108, 3.4.21.109, 3.4.21.112, 3.4.21.117, 3.4.21.118, 3.4.21.12, 3.4.21.19, 3.4.21.2, 3.4.21.20, 3.4.21.25, 3.4.21.26, 3.4.21.3, 3.4.21.34, 3.4.21.35, 3.4.21.36, 3.4.21.37, 3.4.21.39, 3.4.21.4, 3.4.21.48, 3.4.21.49, 3.4.21.50, 3.4.21.53, 3.4.21.57, 3.4.21.59, 3.4.21.61, 3.4.21.62, 3.4.21.63, 3.4.21.64, 3.4.21.65, 3.4.21.66, 3.4.21.67, 3.4.21.70, 3.4.21.71, 3.4.21.76, 3.4.21.78, 3.4.21.79, 3.4.21.80, 3.4.21.81, 3.4.21.82, 3.4.21.90, 3.4.21.91, 3.4.21.92, 3.4.21.93, 3.4.21.94, 3.4.21.96, 3.4.21.97, 3.4.21.99, 3.4.22.1, 3.4.22.10, 3.4.22.15, 3.4.22.16, 3.4.22.2, 3.4.22.25, 3.4.22.27, 3.4.22.3, 3.4.22.30, 3.4.22.31, 3.4.22.32, 3.4.22.33, 3.4.22.34, 3.4.22.35, 3.4.22.37, 3.4.22.38, 3.4.22.39, 3.4.22.41, 3.4.22.42, 3.4.22.43, 3.4.22.44, 3.4.22.46, 3.4.22.47, 3.4.22.48, 3.4.22.50, 3.4.22.51, 3.4.22.52, 3.4.22.6, 3.4.22.67, 3.4.22.7, 3.4.22.8, 3.4.23.1, 3.4.23.12, 3.4.23.16, 3.4.23.18, 3.4.23.19, 3.4.23.2, 3.4.23.20, 3.4.23.21, 3.4.23.22, 3.4.23.23, 3.4.23.24, 3.4.23.25, 3.4.23.26, 3.4.23.28, 3.4.23.29, 3.4.23.3, 3.4.23.30, 3.4.23.31, 3.4.23.32, 3.4.23.34, 3.4.23.40, 3.4.23.41, 3.4.23.42, 3.4.23.44, 3.4.23.47, 3.4.23.49, 3.4.23.5, 3.4.24.1, 3.4.24.11, 3.4.24.12, 3.4.24.15, 3.4.24.17, 3.4.24.18, 3.4.24.20, 3.4.24.21, 3.4.24.22, 3.4.24.23, 3.4.24.24, 3.4.24.25, 3.4.24.26, 3.4.24.27, 3.4.24.28, 3.4.24.29, 3.4.24.30, 3.4.24.31, 3.4.24.33, 3.4.24.34, 3.4.24.35, 3.4.24.36, 3.4.24.37, 3.4.24.38, 3.4.24.39, 3.4.24.40, 3.4.24.41, 3.4.24.42, 3.4.24.43, 3.4.24.44, 3.4.24.45, 3.4.24.46, 3.4.24.47, 3.4.24.48, 3.4.24.49, 3.4.24.50, 3.4.24.51, 3.4.24.52, 3.4.24.53, 3.4.24.54, 3.4.24.6, 3.4.24.60, 3.4.24.61, 3.4.24.62, 3.4.24.63, 3.4.24.65, 3.4.24.66, 3.4.24.67, 3.4.24.69, 3.4.24.72, 3.4.24.73, 3.4.24.74, 3.4.24.78, 3.4.24.81, 3.4.24.83, 3.4.24.85, 3.4.25.1, 5.3.4.1 | MetaCyc_GI38_605_MONOMER or MetaCyc_GI38_2275_MONOMER or MetaCyc_GI38_1633_MONOMER | -
MNXR61767_i | H2O + a 5-oxoprolyl-peptide <=> a peptide + 5-oxo-L-prolinate | intracellular | 3.4.19.3, 3.4.19.6 | MetaCyc_GI38_810_MONOMER or MetaCyc_GI38_2078_MONOMER | -
MNXR64198_i | thioredoxin <=> thioredoxin disulfide + 2 e(-) | intracellular | - | - | -
MNXR7457_i: 2'-Deoxyribonucleoside diphosphate:oxidized-thioredoxin 2'-oxidoreductase | thioredoxin + ribonucleoside diphosphate <=> thioredoxin disulfide + H2O + 2'-deoxyribonucleoside diphosphate | intracellular | 1.17.4.1 | MetaCyc_GI38_1128_MONOMER or MetaCyc_GI38_1129_MONOMER | -
MNXR63926_i | thioredoxin + alkyl hydroperoxide <=> thioredoxin disulfide + H2O + a primary alcohol | intracellular | 1.11.1.15 | MetaCyc_GI38_1637_MONOMER | -
MNXR37387_i | a primary alcohol + 2 an oxidized cytochrome c550 <=> aldehyde + 2 a reduced cytochrome c550 | intracellular | 1.1.2.8 | MetaCyc_GI38_303_MONOMER or MetaCyc_GI38_2042_MONOMER | -
MNXR37389_i: alcohol:azurin oxidoreductase | a primary alcohol + an oxidized azurin <=> aldehyde + a reduced azurin | intracellular | 1.1.9.1 | MetaCyc_GI38_303_MONOMER or MetaCyc_GI38_2042_MONOMER | -
MNXR37386_i | 2 an oxidized cytochrome cL + a primary alcohol <=> 2 a reduced cytochrome cL + aldehyde | intracellular | 1.1.2.7 | MetaCyc_GI38_303_MONOMER or MetaCyc_GI38_2042_MONOMER | -
MNXR14636_i: primary_alcohol:NADP+ oxidoreductase | H(+) + aldehyde + NADPH <=> NADP(+) + a primary alcohol | intracellular | 1.1.1.2, 1.1.1.71 | MetaCyc_GI38_303_MONOMER or MetaCyc_GI38_1245_MONOMER or MetaCyc_GI38_1843_MONOMER or MetaCyc_GI38_2042_MONOMER or MetaCyc_GI38_2073_MONOMER | -
MNXR56526_i: 6-Phospho-beta-D-galactoside 6-phosphogalactohydrolase | 6-phospho-beta-D-galactoside + H2O <=> D-galactose 6-phosphate + a primary alcohol | intracellular | 3.2.1.85 | MetaCyc_GI38_1123_MONOMER | -
MNXR7181_i: D-Gluconate:NADP+ 5-oxidoreductase | H(+) + NADPH + 5-dehydro-D-gluconate <=> D-gluconate + NADP(+) | intracellular | 1.1.1.69 | MetaCyc_GI38_332_MONOMER | -
MNXR6719_i | H(+) + NADPH + 5-dehydro-D-gluconate <=> L-idonate + NADP(+) | intracellular | 1.1.1.128, 1.1.1.264 | MetaCyc_GI38_303_MONOMER | -
RXN-14014 | (4S)-4-hydroxy-2,3,4,5-tetrahydro-(2S)-dipicolinate + NADPH + H(+) <=> (S)-2,3,4,5-tetrahydrodipicolinate(2-) + NADP(+) + H2O | intracellular | - | MetaCyc_GI38_1554_MONOMER | -
MNXR24114_i | H(+) + an apo glycine-cleavage complex H protein + lipoate + ATP <=> diphosphate(3-) + AMP + a [glycine-cleavage complex H protein] N6-lipoyl-L-lysine | intracellular | 2.7.7.63 | MetaCyc_GI38_1148_MONOMER | -
MNXR62752_i | a [lipoyl-carrier protein] N6-lipoyl-L-lysine + glycine cleavage system lipoyl carrier <=> a [glycine-cleavage complex H protein] N6-lipoyl-L-lysine + lipoylprotein | intracellular | 2.3.1.200 | - | -
MNXR62758_i | AMP + a [glycine-cleavage complex H protein] N6-lipoyl-L-lysine <=> an apo glycine-cleavage complex H protein + lipoyl-AMP(1-) | intracellular | 2.7.7.63 | MetaCyc_GI38_1148_MONOMER | -
MNXR63595_i | AMP + a [lipoyl-carrier protein] N6-lipoyl-L-lysine <=> lipoyl-AMP(1-) + lipoylprotein | intracellular | 2.7.7.63 | MetaCyc_GI38_1148_MONOMER | -
MNXR62751_i | H2O + a [lipoyl-carrier protein] N6-lipoyl-L-lysine <=> lipoate + lipoylprotein | intracellular | 3.5.1.- | - | -
MNXR59141_i: Deoxynucleoside triphosphate:DNA deoxynucleotidyltransferase | 2'-deoxyribonucleoside triphosphate + DNA <=> diphosphate(3-) + DNA | intracellular | 2.7.7.31, 2.7.7.49, 2.7.7.7 | MetaCyc_GI38_2_MONOMER or MetaCyc_GI38_38_MONOMER or MetaCyc_GI38_291_MONOMER or MetaCyc_GI38_461_MONOMER or MetaCyc_GI38_720_MONOMER or MetaCyc_GI38_757_MONOMER or MetaCyc_GI38_818_MONOMER or MetaCyc_GI38_880_MONOMER or MetaCyc_GI38_919_MONOMER or MetaCyc_GI38_976_MONOMER | -
MNXR37948_i | DNA <=> a nucleoside monophosphate | intracellular | 3.1.11.- | MetaCyc_GI38_461_MONOMER | -
MNXR61655_i | H2O + a RNA-DNA hybrid <=> DNA + a nucleoside monophosphate | intracellular | 3.1.26.4 | MetaCyc_GI38_1151_MONOMER | -
MNXR61637_i | H2O + single-stranded DNA <=> a single-stranded oligodeoxyribonucleotide + a nucleoside monophosphate | intracellular | 3.1.11.6 | MetaCyc_GI38_1104_MONOMER or MetaCyc_GI38_1105_MONOMER | -
MNXR38001_i | a tRNA precursor with a 5' extension and a short 3' extension <=> a tRNA precursor with a 5' extension + a nucleoside monophosphate | intracellular | 3.1.13.5 | - | -
MNXR37999_i | ribonucleoside diphosphate + a tRNA precursor with a 5' extension <=> a tRNA precursor with a 5' extension and a short 3' extension + phosphate | intracellular | 2.7.7.56 | - | -
MNXR24313_i | a polycistronic tRNA precursor <=> a tRNA precursor with a 5' extension and a short 3' extension + a polycistronic tRNA precursor | intracellular | 3.1.26.12 | MetaCyc_GI38_637_MONOMER | -
MNXR37998_i | a tRNA precursor with a 5' extension and a long 3' trailer <=> a tRNA precursor with a 5' extension and a short 3' extension + a nucleoside monophosphate | intracellular | 3.1.13.1 | MetaCyc_GI38_637_MONOMER | -
MNXR19665_i | a tRNA precursor with a 5' extension and a short 3' extension <=> a single-stranded RNA + a tRNA precursor with a short 3' extension | intracellular | 3.1.26.5 | MetaCyc_GI38_637_MONOMER or MetaCyc_GI38_2059_MONOMER | -
MNXR19663_i | RNase III mRNA processing substrate <=> RNase III processing product mRNA + 2 a single-stranded RNA | intracellular | 3.1.26.3 | MetaCyc_GI38_637_MONOMER or MetaCyc_GI38_1066_MONOMER | -
MNXR19661_i | RNase E degradation substrate mRNA <=> a single-stranded RNA | intracellular | 3.1.26.12 | MetaCyc_GI38_637_MONOMER | -
MNXR24321_i | RNase E mRNA processing substrate <=> RNase E processing product mRNA + a single-stranded RNA | intracellular | 3.1.26.12 | MetaCyc_GI38_637_MONOMER | -
MNXR24322_i | 5S rRNA + 2 a single-stranded RNA <=> 9S rRNA | intracellular | 3.1.26.12 | MetaCyc_GI38_637_MONOMER | -
MNXR24323_i | RNase G degradation substrate mRNA <=> 2 a single-stranded RNA | intracellular | 3.1.26.12 | MetaCyc_GI38_637_MONOMER | -
MNXR24308_i | a tRNA precursor with a 5' extension <=> a single-stranded RNA + an uncharged tRNA | intracellular | 3.1.26.5 | MetaCyc_GI38_637_MONOMER or MetaCyc_GI38_2059_MONOMER | -
MNXR38002_i | a tRNA precursor with a short 3' extension <=> an uncharged tRNA + a nucleoside monophosphate | intracellular | 3.1.13.5 | - | -
MNXR38000_i | ribonucleoside diphosphate + an uncharged tRNA <=> a tRNA precursor with a short 3' extension + phosphate | intracellular | 2.7.7.56 | - | -
MNXR37944_i | a tRNA precursor with a 5' extension and a long 3' trailer <=> a tRNA precursor with a 5' extension + a nucleoside monophosphate | intracellular | 3.1.13.1 | MetaCyc_GI38_637_MONOMER | -
MNXR36848_i | a nucleoside monophosphate <=> RNase II degradation substrate mRNA | intracellular | 3.1.13.1 | MetaCyc_GI38_637_MONOMER | -
MNXR24306_i | a polycistronic tRNA precursor <=> a polycistronic tRNA precursor + a tRNA precursor with a 5' extension and a long 3' trailer | intracellular | 3.1.26.12 | MetaCyc_GI38_637_MONOMER | -
MNXR36914_i | DNA + 2,6-diamino-5-formamido-4-hydroxypyrimidine <=> a DNA containing ring-opened 7-methylguanine + H2O | intracellular | 3.2.2.23 | MetaCyc_GI38_955_MONOMER | -
MNXR63945_i | H(+) + diphosphate(3-) + GTP <=> H(+) + guanosine 3'-diphosphate 5'-triphosphate + H2O | intracellular | 3.1.7.2 | MetaCyc_GI38_1631_MONOMER | -
MNXR63935_i | Dimethylallyl diphosphate + polynucleotide <=> diphosphate(3-) + a tRNA containing N6-dimethylallyladenosine | intracellular | 2.5.1.75 | MetaCyc_GI38_634_MONOMER | -
MNXR63160_i | H2O + 4-hydroxy-2-nonenal-[Cys-Gly] conjugate <=> glycine + 4-hydroxy-2-nonenal-[L-Cys] conjugate | intracellular | 3.4.11.2 | MetaCyc_GI38_752_MONOMER | -
MNXR36124_i | S-alkyl-L-cysteine + glycine <=> a [Cys-Gly]-S-conjugate + H2O | intracellular | 3.4.11.2 | MetaCyc_GI38_752_MONOMER | -
MNXR61699_i | H2O + peptidoglycan <=> N-acetyl-D-glucosamine + a peptidoglycan with cleaved N-acetyl-glucosamine | intracellular | 3.2.1.17 | MetaCyc_GI38_1571_MONOMER | -
MNXR62645_i | H2O + beta-D-GlcpNAc-(1->4)-beta-D-GlcpNAc-(1->4)-beta-D-GlcpNAc <=> N-acetyl-D-glucosamine + N,N'-diacetylchitobiose | intracellular | 3.2.1.52 | MetaCyc_GI38_65_MONOMER | -
MNXR62348_i | a peptidoglycan dimer (meso-diaminopimelate containing) + 2 H2O <=> a peptidoglycan with D,D cross-links (meso-diaminopimelate containing) + 2 D-alanine zwitterion + Undecaprenyl diphosphate | intracellular | 3.4.16.4 | MetaCyc_GI38_825_MONOMER | -
MNXR60968_i: UDP-N-acetylmuramoyl-L-alanyl-D-glutamyl-6-carboxy-L-lysyl-D-alanyl-D-alanine carboxypeptidase | D-alanine zwitterion + UDP-N-acetylmuramoyl-L-alanyl-D-glutamyl-meso-2,6-diaminoheptanedioate-D-alanine(4-) <=> UDP-N-acetylmuramoyl-L-alanyl-D-glutamyl-6-carboxy-L-lysyl-D-alanyl-D-alanine + H2O | intracellular | 3.4.17.8 | MetaCyc_GI38_825_MONOMER | -
MNXR62269_i | UDP-N-acetylmuramoyl-L-alanyl-D-glutamyl-6-carboxy-L-lysyl-D-alanyl-D-alanine + trans,octacis-decaprenyl phosphate <=> N-acetylmuramoyl-pentapeptide-diphospho-decaprenol + UMP(2-) | intracellular | 2.7.8.- | MetaCyc_GI38_346_MONOMER | -
MNXR62270_i | H(+) + N-acetylglucosamine--N-acetylmuramyl-(pentapeptide) pyrophosphoryl-decaprenol + UDP <=> N-acetylmuramoyl-pentapeptide-diphospho-decaprenol + UDP-N-acetyl-alpha-D-glucosamine(2-) | intracellular | 2.4.1.227 | MetaCyc_GI38_650_MONOMER | -
MNXR62354_i | H(+) + N-acetylmuramoyl-L-alanyl-D-glutamyl-L-lysyl-D-alanine-diphosphoundecaprenyl-N-acetylglucosamine + UDP <=> N-acetylmuramoyl-L-alanyl-γ-D-glutamyl-L-lysyl- D-alanyl-diphosphoundecaprenol + UDP-N-acetyl-alpha-D-glucosamine(2-) | intracellular | 2.4.1.227 | MetaCyc_GI38_650_MONOMER | -
MNXR37391_i | ditrans,octacis-undecaprenyl phosphate + UDP-N-acetylmuramoyl-L-alanyl-γ-D-glutamyl-L-lysyl-D-alanine <=> N-acetylmuramoyl-L-alanyl-γ-D-glutamyl-L-lysyl- D-alanyl-diphosphoundecaprenol + UMP(2-) | intracellular | 2.7.8.13 | MetaCyc_GI38_346_MONOMER | -
MNXR36198_i | UDP-N-acetylmuramoyl-L-alanyl-gamma-D-glutamyl-L-lysyl-D-alanyl-D-alanine(3-) + ditrans,octacis-undecaprenyl phosphate <=> undecaprenyldiphosphonato-N-acetylmuramoyl-L-alanyl-D-gamma-glutamyl-L-lysyl-D-alanyl-D-alanine + UMP(2-) | intracellular | 2.7.8.13 | MetaCyc_GI38_346_MONOMER | -
MNXR62358_i | H(+) + a peptidoglycan with D,D cross-link (E. faecium) + 4 D-alanine zwitterion + Undecaprenyl diphosphate <=> 2 a peptidoglycan dimer (E. faeciums) + 3 H2O | intracellular | 3.4.16.4 | MetaCyc_GI38_825_MONOMER | -
MNXR62357_i | H(+) + a peptidoglycan dimer (E. faeciums) + Undecaprenyl diphosphate <=> 2 N-acetylmuramoyl-L-alanyl-D-isoglutaminyl-N-(β-D-asparaginyl)-L-lysyl-D-alanyl-D-alanine-diphosphoundecaprenyl-N-acetylglucosamine | intracellular | 2.4.1.129 | - | -
MNXR62278_i | H(+) + a peptidoglycan with D,D cross-link (S. aureus) + 4 D-alanine zwitterion + Undecaprenyl diphosphate <=> 2 a peptidoglycan dimer (S. aureus) + 3 H2O | intracellular | 3.4.16.4 | MetaCyc_GI38_825_MONOMER | -
MNXR35070_i | D-alanine zwitterion + UDP-N-acetylmuramoyl-L-alanyl-γ-D-glutamyl-L-lysyl-D-alanine <=> UDP-N-acetylmuramoyl-L-alanyl-gamma-D-glutamyl-L-lysyl-D-alanyl-D-alanine(3-) + H2O | intracellular | 3.4.17.14 | MetaCyc_GI38_825_MONOMER | -
MNXR26369_i | H(+) + UDP-N-acetylmuramoyl-L-alanyl-gamma-D-glutamyl-L-lysyl-D-alanyl-D-alanine(3-) + ADP + phosphate <=> ATP + D-alanyl-D-alanine + UDP-N-acetylmuramoyl-L-alanyl-D-gamma-glutamyl-L-lysine(3-) | intracellular | 6.3.2.10 | MetaCyc_GI38_1655_MONOMER | -
MNXR19851_i | D-alanine zwitterion + a N-acetylglucosamine--N-acetylmuramyl-(tetrapeptide) pyrophosphoryl-undecaprenol <=> a lipid II + H2O | intracellular | 3.4.16.4 | MetaCyc_GI38_825_MONOMER | -
MNXR21182_i | 4 H2O + 2 a peptidoglycan dimer (mycobacteria) <=> H(+) + a peptidoglycan with D,D cross-links (mycobacteria) + 4 D-alanine zwitterion + ω, mono-trans,octa-cis-decaprenyl diphosphate | intracellular | - | MetaCyc_GI38_371_MONOMER | -
MNXR21372_i | H(+) + ω, mono-trans,octa-cis-decaprenyl diphosphate + a peptidoglycan dimer (mycobacteria) <=> 2 N-acetylglucosamine--N-acetylmuramyl-(pentapeptide) pyrophosphoryl-decaprenol | intracellular | 2.4.1.- | MetaCyc_GI38_371_MONOMER | -
MNXR21181_i | 4 H2O + 2 a peptidoglycan dimer (mycobacteria) <=> H(+) + a peptidoglycan with L,D cross-links (mycobacteria) + 4 D-alanine zwitterion + ω, mono-trans,octa-cis-decaprenyl diphosphate | intracellular | - | - | -
MNXR62356_i | H(+) + a peptidoglycan tetramer with L,D cross-links (L-lys-D-Asn-L-Lys) + 4 D-alanine zwitterion + Undecaprenyl diphosphate <=> 2 a peptidoglycan dimer (tetrapeptide) + 3 H2O | intracellular | 3.4.16.- | - | -
MNXR63920_i | H(+) + a peptidoglycan dimer (meso-diaminopimelate containing) + Undecaprenyl diphosphate <=> 2 N-acetylmuramoyl-L-alanyl-D-glutamyl-meso-2,6-diaminopimelyl-D-alanyl-D-alanine-diphosphoundecaprenyl-N-acetylglucosamine | intracellular | 2.4.1.129 | MetaCyc_GI38_371_MONOMER | -
MNXR62024_i | H(+) + isobutyryl-CoA + FAD <=> H(+) + FADH2 + methylacrylyl-CoA | intracellular | 1.3.8.- | - | -
MNXR62029_i | H2O + methylacrylyl-CoA <=> 3-hydroxy-2-methylpropanoyl-CoA(4-) | intracellular | 4.2.1.17 | MetaCyc_GI38_419_MONOMER | -
MNXR5724_i: 3-Hydroxy-2-methylpropanoyl-CoA hydrolase | H(+) + CoA + 3-hydroxy-2-isobutyrate <=> 3-hydroxy-2-methylpropanoyl-CoA(4-) + H2O | intracellular | 3.1.2.4 | MetaCyc_GI38_419_MONOMER | -